One subsystem of Path2Models BMID000000142774, a genome-scale metabolic model of Flexibacter litoralis (strain ATCC 23117 / DSM 6794 / NBRC 15988 / NCIMB 1366 / Sio-4): 1 reaction and 2 genes.
The model assigns no subsystems; reactions are grouped by the KEGG pathway of their KEGG reaction, so a group may be only a fragment of its pathway. Arrows are two-way because the pipeline did not curate directions.

1. L-tyrosine:2-oxoglutarate aminotransferase, EC 2.6.1.1, 2.6.1.5, 2.6.1.57, 2.6.1.9
   2-oxoglutarate + L-tyrosine zwitterion <-> 3-(4-hydroxyphenyl)pyruvate + L-glutamate  (intracellular)
   Genes: Fleli_0832 or Fleli_3882

Genes: Fleli_0832, Fleli_3882

Subsystem: Novobiocin biosynthesis